One subsystem of AGORA2 Escherichia coli FRIK1999, a genome-scale metabolic model of Escherichia coli FRIK1999, version 2.01: 16 reactions and 18 genes.

reaction | equation | compartment | EC | gene rule | PMID
ATP:2-deoxy-5-hydroxymethylcytidine-5-diphosphate phosphotransferase | 2-Deoxy-5-hydroxymethylcytidine-5-diphosphate + ATP ⇌ 2-Deoxy-5-hydroxymethylcytidine-5-triphosphate + ADP | cytosol | - | WP_000963837.1 | -
Cytosine Deaminase | cytosine + Water + proton → Ammonium + uracil | cytosol | 3.5.4.1 | BF05_RS22580 or WP_001301830.1 | -
Pyrimidine-Nucleoside Phosphorylase (Uracil) | hydrogenphosphate + Uridine ⇌ alpha-D-Ribose 1-phosphate + uracil | cytosol | 2.4.2.2, 2.4.2.3 | BF05_RS02735 or WP_000045180.1 | -
dCTP aminohydrolase (dUMP-forming) | dCTP + 2 Water → dUMP + Ammonium + Diphosphate | cytosol | - | WP_000553550.1 or BF05_RS10950 | -
5-Nucleotidase (dUMP) | dUMP + Water → Deoxyuridine + hydrogenphosphate | cytosol | 3.1.3.5, 3.1.3.89 | BF05_RS21865 or BF05_RS08285 | -
Dihydropyrimidinase (5, 6-Dihydrouracil) | 5,6-dihydrouracil + Water → N-carbamoyl-beta-alaninate + proton | cytosol | 3.5.2.2 | BF05_RS01050 | -
Dihydropyrimidinase (Dihydrothymine) | 5,6-dihydrothymine + Water → 3-Ureidoisobutyrate + proton | cytosol | 3.5.2.2 | BF05_RS01050 | -
DUTP Diphosphatase | dUTP + Water → dUMP + proton + Diphosphate | cytosol | 3.6.1.-, 3.6.1.23, 3.6.1.9 | (WP_000976070.1 or BF05_RS03860) or (BF05_RS06695 or WP_001301859.1 or WP_001281927.1) | -
5-Methylcytosine aminohydrolase | 5-Methylcytosine + Water + proton → Ammonium + Thymine | cytosol | 3.5.4.1 | BF05_RS22580 or WP_001301830.1 | -
Thymidine Phosphorylase | hydrogenphosphate + Thymidine ⇌ 2-Deoxy-D-ribose 1-phosphate + Thymine | cytosol | 2.4.2.2, 2.4.2.4 | BF05_RS24900 or WP_000477811.1 | -
5-Nucleotidase (UMP) | Water + UMP → hydrogenphosphate + Uridine | cytosol | 3.1.3.5 | BF05_RS21865 | -
5-Nucleotidase (dCMP) | dCMP + Water → Deoxycytidine + hydrogenphosphate | cytosol | 3.1.3.5, 3.1.3.89 | BF05_RS21865 | -
Deoxycytidine Deaminase | Deoxycytidine + Water + proton → Deoxyuridine + Ammonium | cytosol | 3.5.4.5 | (WP_000553550.1 or BF05_RS10950) or BF05_RS21605 | -
5-Nucleotidase (CMP) | CMP + Water → Cytidine + hydrogenphosphate | cytosol | 3.1.3.5, 3.1.3.91 | BF05_RS21865 | -
Cytidine Deaminase | Cytidine + Water + proton → Ammonium + Uridine | cytosol | 3.5.4.5 | (BF05_RS10950 or WP_000553550.1) or BF05_RS21605 | -
5-Nucleotidase (dTMP) | dTMP + Water → hydrogenphosphate + Thymidine | cytosol | 3.1.3.35, 3.1.3.5, 3.1.3.89 | BF05_RS21865 | -

Subsystem: Pyrimidine catabolism